De Novo Triacylglycerol Biosynthesis TG(10:0/a-13:0/14:0) (PW141256)

Organism: Mus musculus
Category: Metabolic
Propagated by homology from PW032823

Reactions among these elements:
1. Dihydroxyacetone phosphate + NADH => Glycerol 3-phosphate + NAD; enzyme: Glycerol-3-phosphate dehydrogenase [NAD(+)], cytoplasmic (Gpd1)
2. Decanoyl-CoA + Glycerol 3-phosphate => Coenzyme A + LysoPA(10:0/0:0); enzyme: Glycerol-3-phosphate acyltransferase (Gpam), glycerol-3-phosphate acyltransferase
3. LysoPA(10:0/0:0) + Anteisotridecanoyl-CoA => Coenzyme A + PA(10:0/a-13:0); enzyme: 1-Acyl-sn-glycerol-3-phosphate acyltransferase (Agpat2)
4. PA(10:0/a-13:0) + Water => DG(10:0/a-13:0/0:0) + Phosphate; enzyme: Phosphatidate phosphatase (Lpin1)
5. DG(10:0/a-13:0/0:0) + Tetradecanoyl-CoA  => TG(10:0/a-13:0/14:0) + Coenzyme A; enzyme: Diacylglycerol O-acyltransferase

Proteins:
Glycerol-3-phosphate dehydrogenase [NAD(+)], cytoplasmic (Gpd1, P13707); Glycerol-3-phosphate dehydrogenase [NAD(+)], cytoplasmic (Gpd1, Q5DTS5); Glycerol-3-phosphate acyltransferase; 1-acyl-sn-glycerol-3-phosphate acyltransferase

Genes in the diagram:
Gpam, Agpat1, Lpin1, Dgat1

Metabolites:
Anteisotridecanoyl-CoA; Coenzyme A; Decanoyl-CoA; DG(10:0/a-13:0/0:0); Dihydroxyacetone phosphate; Glycerol 3-phosphate; Hydrogen Ion; LysoPA(10:0/0:0); NAD; NADH; PA(10:0/a-13:0); Phosphate; Tetradecanoyl-CoA ; TG(10:0/a-13:0/14:0); Water

Description:
A triglyceride (TG, triacylglycerol, TAG, or triacylglyceride) is an ester derived from glycerol and three fatty acids. Triglycerides are the main constituents of body fat in humans and other animals, as well as vegetable fat. They are also present in the blood to enable the bidirectional transference of adipose fat and blood glucose from the liver, and are a major component of human skin oils. (Wikipedia) De novo biosynthesis of triglycerides is also known as the phosphatidic acid pathway, and it is mainly associated with the liver and adipose tissue. All membrane-localized enzymes are coloured dark green in the image. First, dihydroxyacetone phosphate (or glycerone phosphate) from glycolysis is used by the cytosolic enzyme glycerol-3-phosphate dehydrogenase [NAD(+)] to synthesize sn-glycerol 3-phosphate. Second, the mitochondrial outer membrane enzyme glycerol-3-phosphate acyltransferase esterifies an acyl-group to the sn-1 position of sn-glycerol 3-phosphate to form 1-acyl-sn-glycerol 3-phosphate (lysophosphatidic acid or LPA). The next three steps are localized to the endoplasmic reticulum membrane. The enzyme 1-acyl-sn-glycerol-3-phosphate acyltransferase converts LPA into phosphatidic acid (1,2-diacyl-sn-glycerol 3-phosphate) by esterifying an acyl-group to the sn-2 position of the glycerol backbone. Next, magnesium-dependent phosphatidate phosphatase catalyzes the conversion of phosphatidic acid into diacylglycerol. Last, the enzyme diacylglycerol O-acyltransferase synthesizes triacylglycerol from diacylglycerol and a fatty acyl-CoA.